guanosine nucleotides degradation III in an organism or community that the file does not name
Subsystem of MAGs_co_1366 (ParkinsonLab/ChickenGIT_modeling), a genome-scale metabolic model of an organism or community that the file does not name. It holds 11 reactions and 2 genes.

1. Adenosine:phosphate alpha-D-ribosyltransferase (rxn01138_c0), EC 2.4.2.1
   Phosphate + Adenosine <=> Ribose 1-phosphate + Adenine  (cytosol)
   Genes: MAGs_co_1366_fna36_5173_5925

2. Deoxyadenosine:orthophosphate ribosyltransferase (rxn01859_c0), EC 2.4.2.1
   Phosphate + Deoxyadenosine <=> Adenine + deoxyribose-1-phosphate  (cytosol)
   Genes: MAGs_co_1366_fna36_5173_5925

3. Deoxyguanosine:orthophosphate ribosyltransferase (rxn01446_c0), EC 2.4.2.2, 2.4.2.4
   Phosphate + Deoxyguanosine <=> deoxyribose-1-phosphate + Guanine  (cytosol)
   Genes: MAGs_co_1366_fna36_5173_5925 or MAGs_co_1366_fna36_6679_7962

4. guanosine:phosphate alpha-D-ribosyltransferase (rxn01548_c0), EC 2.4.2.1
   Phosphate + Guanosine <=> Ribose 1-phosphate + Guanine  (cytosol)
   Genes: MAGs_co_1366_fna36_5173_5925

5. inosine:phosphate alpha-D-ribosyltransferase (rxn01358_c0), EC 2.4.2.1
   Phosphate + Inosine <=> Ribose 1-phosphate + HYXN  (cytosol)
   Genes: MAGs_co_1366_fna36_5173_5925

6. Deoxyinosine:orthophosphate ribosyltransferase (rxn01985_c0), EC 2.4.2.2, 2.4.2.4
   Phosphate + Deoxyinosine <=> deoxyribose-1-phosphate + HYXN  (cytosol)
   Genes: MAGs_co_1366_fna36_5173_5925 or MAGs_co_1366_fna36_6679_7962

7. deoxyuridine:orthophosphate 2-deoxy-D-ribosyltransferase (rxn01799_c0), EC 2.4.2.2, 2.4.2.4
   Phosphate + Deoxyuridine <=> deoxyribose-1-phosphate + Uracil  (cytosol)
   Genes: MAGs_co_1366_fna36_5173_5925 or MAGs_co_1366_fna36_6679_7962

8. purine-nucleoside:phosphate ribosyltransferase (rxn01684_c0), EC 2.4.2.1
   Phosphate + Nebularine <=> Ribose 1-phosphate + Purine  (cytosol)
   Genes: MAGs_co_1366_fna36_5173_5925

9. N-Ribosylnicotinamide:orthophosphate ribosyltransferase (rxn01646_c0), EC 2.4.2.1
   Phosphate + N-Ribosylnicotinamide => H+ + Ribose 1-phosphate + Nicotinamide  (cytosol)
   Genes: MAGs_co_1366_fna36_5173_5925

10. Nicotinate D-ribonucleoside:orthophosphate ribosyltransferase (rxn01647_c0), EC 2.4.2.1
   Phosphate + Nicotinate D-ribonucleoside => H+ + Ribose 1-phosphate + Niacin  (cytosol)
   Genes: MAGs_co_1366_fna36_5173_5925

11. Xanthosine:orthophosphate ribosyltransferase (rxn01649_c0), EC 2.4.2.1
   Phosphate + Xanthosine => Ribose 1-phosphate + XAN  (cytosol)
   Genes: MAGs_co_1366_fna36_5173_5925

Genes: MAGs_co_1366_fna36_5173_5925, MAGs_co_1366_fna36_6679_7962